One subsystem of CHCC6086 (Chrats-Melkonian/mi_cheese), a genome-scale metabolic model of an organism or community that the file does not name: 9 reactions and 10 genes.
The model file names no subsystems; reactions are grouped by the subsystem or pathway that their identifiers have in BiGG, VMH, KEGG or MetaCyc, so a group may be only a fragment of its pathway.

1. D-serine dehydrogenase
   NADP+ + D-Serine <-> 2-Aminomalonate semialdehyde + H+ + NADPH  (cytosol)
   Genes: CHCC6086_ID_19_188

2. L-serine dehydrogenase, EC 1.1.1.276
   NADP+ + L-Serine <-> 2-Aminomalonate semialdehyde + H+ + NADPH  (cytosol)
   Genes: CHCC6086_ID_19_188

3. Phosphoglycerate dehydrogenase, EC 1.1.1.95
   3-Phospho-D-glycerate + NAD+ -> 3-Phosphohydroxypyruvate + H+ + NADH  (cytosol)
   Genes: CHCC6086_ID_6_164

4. Phosphoserine transaminase, EC 2.6.1.52
   3-Phosphohydroxypyruvate + L-Glutamate -> 2-Oxoglutarate + O-Phospho-L-serine  (cytosol)
   Genes: CHCC6086_ID_6_165

5. Phosphoserine phosphatase (L-serine), EC 3.1.3.3
   H2O + O-Phospho-L-serine -> Phosphate + L-Serine  (cytosol)
   Genes: CHCC6086_ID_3_73 or CHCC6086_ID_6_163

6. Glycine hydroxymethyltransferase, reversible, EC 2.1.2.1
   L-Serine + 5,6,7,8-Tetrahydrofolate <-> Glycine + H2O + 5,10-Methylenetetrahydrofolate  (cytosol)
   Genes: CHCC6086_ID_6_167

7. Glycine C-acetyltransferase, EC 2.3.1.37
   Acetyl-CoA + Glycine <-> L-2-Amino-3-oxobutanoate + CoA  (cytosol)

8. L-serine deaminase, EC 4.3.1.19
   L-Serine -> Ammonium + Pyruvate  (cytosol)
   Genes: CHCC6086_ID_23_25 and CHCC6086_ID_23_26

9. Sarcosine oxidase, EC 1.5.3.1
   H2O + O2 + Sarcosine -> Formaldehyde + Glycine + Hydrogen peroxide  (cytosol)
   Genes: CHCC6086_ID_25_21 or CHCC6086_ID_2_79

Genes: CHCC6086_ID_19_188, CHCC6086_ID_6_167, CHCC6086_ID_6_164, CHCC6086_ID_6_165, CHCC6086_ID_3_73, CHCC6086_ID_6_163, CHCC6086_ID_25_21, CHCC6086_ID_2_79, CHCC6086_ID_23_25, CHCC6086_ID_23_26

Subsystem: Glycine and Serine Metabolism